EMBL GEMs Blastococcus endophyticus DSM 45413: Valine, leucine, and isoleucine metabolism
Organism: Blastococcus endophyticus DSM 45413
19 reactions and 19 genes.
The model file names no subsystems; reactions are grouped by the subsystem or pathway that their identifiers have in BiGG, VMH, KEGG or MetaCyc, so a group may be only a fragment of its pathway.

1. 3-hydroxyisobutyryl-CoA hydrolase, EC 3.1.2.4
   H2O + (S)-3-Hydroxyisobutyryl-CoA → CoA + H+ + 3-Hydroxy-2-methylpropanoate  (cytosol)
   Genes: WP_091942312.1

2. 3-hydroxyisobutyrate dehydrogenase, EC 1.1.1.35
   NAD+ + 3-Hydroxy-2-methylpropanoate → H+ + NADH + (S)-Methylmalonate semialdehyde  (cytosol)
   Genes: WP_091947294.1 or WP_091948352.1

3. Acetolactate synthase, EC 2.2.1.6
   H+ + 2 Pyruvate → (S)-2-Acetolactate + CO2  (cytosol)
   Genes: (WP_091939768.1 and WP_091943135.1) or (WP_091941850.1 and WP_091943135.1) or (WP_091943135.1 and WP_091943137.1)

4. Ketol-acid reductoisomerase (2,3-dihydroxy-3-methylbutanoate), EC 1.1.1.86
   (R)-2,3-Dihydroxy-3-methylbutanoate + NADP+ ⇌ (S)-2-Acetolactate + H+ + NADPH  (cytosol)
   Genes: WP_091943132.1

5. Acyl CoA dehydrogenase  isobutyryl CoA, EC 1.3.99.2
   O2 + 2 Isobutyryl-CoA → 2 H2O + 2 2-Methylprop-2-enoyl-CoA  (cytosol)
   Genes: WP_091941764.1 or WP_091944890.1

6. Dihydroxy-acid dehydratase (2,3-dihydroxy-3-methylbutanoate), EC 4.2.1.9
   (R)-2,3-Dihydroxy-3-methylbutanoate → 3-Methyl-2-oxobutanoate + H2O  (cytosol)
   Genes: WP_091943143.1

7. 2-isopropylmalate synthase, EC 2.3.3.13
   3-Methyl-2-oxobutanoate + Acetyl-CoA + H2O → 3-Carboxy-3-hydroxy-4-methylpentanoate + CoA + H+  (cytosol)
   Genes: WP_091943123.1 or WP_091948435.1

8. 2-isopropylmalate hydratase, EC 4.2.1.33
   2-Isopropylmaleate + H2O ⇌ 3-Carboxy-3-hydroxy-4-methylpentanoate  (cytosol)
   Genes: WP_091943096.1 and WP_091943098.1

9. Valine dehydrogenase, EC 1.4.1.23, 1.4.1.9
   H2O + NAD+ + L-Valine ⇌ 3-Methyl-2-oxobutanoate + H+ + NADH + Ammonium  (cytosol)
   Genes: WP_091944575.1

10. Valine transaminase, EC 2.6.1.6
   2-Oxoglutarate + L-Valine ⇌ 3-Methyl-2-oxobutanoate + L-Glutamate  (cytosol)
   Genes: WP_091943371.1

11. Isoleucine transaminase, EC 2.6.1.42
   2-Oxoglutarate + L-Isoleucine ⇌ (S)-3-Methyl-2-oxopentanoate + L-Glutamate  (cytosol)
   Genes: WP_091943371.1

12. Leucine transaminase, EC 2.6.1.67
   2-Oxoglutarate + L-Leucine ⇌ 4-Methyl-2-oxopentanoate + L-Glutamate  (cytosol)
   Genes: WP_091943371.1

13. L leucine dehydrogenase, EC 1.4.1.9
   H2O + L-Leucine + NAD+ ⇌ 4-Methyl-2-oxopentanoate + H+ + NADH + Ammonium  (cytosol)
   Genes: WP_091944575.1

14. 3-isopropylmalate dehydrogenase, EC 1.1.1.85
   3-Carboxy-2-hydroxy-4-methylpentanoate + NAD+ → 3-Carboxy-4-methyl-2-oxopentanoate + H+ + NADH  (cytosol)
   Genes: WP_091943126.1

15. 2-Oxo-4-methyl-3-carboxypentanoate decarboxylation, EC 1.1.1.85
   3-Carboxy-4-methyl-2-oxopentanoate + H+ → 4-Methyl-2-oxopentanoate + CO2  (cytosol)
   Genes: none (spontaneous)

16. 3-isopropylmalate dehydratase, EC 4.2.1.33
   3-Carboxy-2-hydroxy-4-methylpentanoate ⇌ 2-Isopropylmaleate + H2O  (cytosol)
   Genes: WP_091943096.1 and WP_091943098.1

17. L-threonine deaminase, EC 4.3.1.19
   L-Threonine → 2-Oxobutanoate + Ammonium  (cytosol)
   Genes: WP_091938888.1

18. 2-aceto-2-hydroxybutanoate synthase, EC 2.2.1.6
   2-Oxobutanoate + H+ + Pyruvate → (S)-2-Aceto-2-hydroxybutanoate + CO2  (cytosol)
   Genes: WP_091939768.1 and WP_091943135.1

19. Ketol-acid reductoisomerase (2-Acetolactate), EC 1.1.1.86
   (S)-2-Aceto-2-hydroxybutanoate + H+ + NADPH ⇌ (R)-2,3-Dihydroxy-3-methylpentanoate + NADP+  (cytosol)
   Genes: WP_091943132.1